# Galactose Degradation/Leloir Pathway (SMP0428237)

Organism: Bacteroides sp. D22
Category: Metabolite Pathway / Metabolic
Propagated by homology from SMP0000903

## Description
The degradation of galactose, also known as Leloir pathway, requires 3 main enzymes once Beta-D-galactose has been converted to galactose through an Aldose-1-epimerase. These are: galactokinase , galactose-1-phosphate uridylyltransferase and UDP-glucose 4-epimerase. Beta-D-galactose can be uptaken from the environment through a galactose proton symporter. It can also be produced by lactose degradation involving a lactose permease to uptake lactose from the environment and a beta-galactosidase to turn lactose into Beta-D-galactose. Galactose is degraded through the following process: Beta-D-galactose is introduced into the cytoplasm through a galactose proton symporter, or it can be synthesized from an alpha lactose that is introduced into the cytoplasm through a lactose permease. Alpha lactose interacts with water through a beta-galactosidase resulting in a beta-D-glucose and beta-D-galactose. Beta-D-galactose is isomerized into D-galactose. D-Galactose undergoes phosphorylation through a galactokinase, hence producing galactose 1 phosphate. On the other side of the pathway, a gluose-1-phosphate (product of the interaction of alpha-D-glucose 6-phosphate with a phosphoglucomutase resulting in a alpha-D-glucose-1-phosphate, an isomer of Glucose 1-phosphate, or an isomer of Beta-D-glucose 1-phosphate) interacts with UTP and a hydrogen ion in order to produce a uridine diphosphate glucose. This is followed by the interaction of galactose-1-phosphate with an established amount of uridine diphosphate glucose through a galactose-1-phosphate uridylyltransferase, which in turn output a glucose-1-phosphate and a uridine diphosphate galactose. The glucose -1-phosphate is transformed into a uridine diphosphate glucose through UTP--glucose-1-phosphate uridylyltransferase. The product, uridine diphosphate glucose, can undergo a reversible reaction in which it can be turned into uridine diphosphategalactose through an UDP-glucose 4-epimerase, and so the cycle can keep going as long as more lactose or galactose is imported into the cell.